ecKmarx (ecModels, model): Amino sugar and nucleotide sugar metabolism
Organism: an organism that the file does not name
20 reactions and 13 genes.

1. ATP:D-glucosamine 6-phosphotransferase (No1)
   ATP + D-glucosamine + H+ + 4.9781e-06 prot_W0TF55 => ADP + alpha-D-glucosamine 6-phosphate  (cytoplasm)
   Genes: HXK1

2. D-glucosamine-6-phosphate aminohydrolase (ketol isomerizing);, EC 3.5.99.6
   alpha-D-glucosamine 6-phosphate + H2O => ammonium + D-fructose 6-phosphate + H+  (cytoplasm)

3. D-glucosamine-6-phosphate aminohydrolase (ketol isomerizing); (reversible), EC 3.5.99.6
   ammonium + D-fructose 6-phosphate + H+ => alpha-D-glucosamine 6-phosphate + H2O  (cytoplasm)

4. acetyl-CoA:D-glucosamine-6-phosphate N-acetyltransferase, EC 2.3.1.4
   acetyl-CoA + alpha-D-glucosamine 6-phosphate => CoA + 2 H+ + N-acetyl-D-glucosamine 6-phosphate  (cytoplasm)
   Genes: GNA1

5. N-Acetyl-D-glucosamine 1-phosphate 1,6-phosphomutase (No1)
   2 H+ + N-acetyl-D-glucosamine 6-phosphate + 9.4482e-05 prot_W0TFE1 => N-acetyl-alpha-D-glucosamine 1-phosphate  (cytoplasm)
   Genes: PCM1

6. UTP:N-acetyl-alpha-D-glucosamine-1-phosphate uridylyltransferase, EC 2.7.7.23
   N-acetyl-alpha-D-glucosamine 1-phosphate + UTP => diphosphate + H+ + UDP-N-acetyl-alpha-D-glucosamine  (cytoplasm)
   Genes: QRI1

7. UDP-N-acetyl-D-glucosamine 4-epimerase, EC 5.1.3.2, 5.1.3.7
   UDP-N-acetyl-alpha-D-glucosamine => UDP-N-acetyl-D-galactosamine  (cytoplasm)
   Genes: GAL10

8. UDP-N-acetyl-D-glucosamine 4-epimerase (reversible), EC 5.1.3.2, 5.1.3.7
   UDP-N-acetyl-D-galactosamine => UDP-N-acetyl-alpha-D-glucosamine  (cytoplasm)
   Genes: GAL10

9. UDP-N-acetyl-alpha-D-glucosamine[c] => chitin[c]+UDP[c]
   UDP-N-acetyl-alpha-D-glucosamine => chitin + H+ + UDP  (cytoplasm)
   Genes: CHS1 or CHS2 or CHS3

10. chitin[c]+H2O[c]<=>N-acetyl-D-glucosamine[c]
   chitin + H2O => N-acetyl-D-glucosamine  (cytoplasm)
   Genes: CTS1 or CTS2

11. chitin[c]+H2O[c]<=>N-acetyl-D-glucosamine[c] (reversible)
   N-acetyl-D-glucosamine => chitin + H2O  (cytoplasm)
   Genes: CTS1 or CTS2

12. N-Acetyl-D-glucosamine 1-phosphate 1,6-phosphomutase (reversible) (No1)
   N-acetyl-alpha-D-glucosamine 1-phosphate + 9.4482e-05 prot_W0TFE1 => 2 H+ + N-acetyl-D-glucosamine 6-phosphate  (cytoplasm)
   Genes: PCM1

13. NADH:ferricytochrome-b5 oxidoreductase (arm)
   2 ferricytochrome b5 [mitochondrion] + NADH [cytoplasm] => pmet_r_0113 [mitochondrion]
   Genes: CBR1 or MCR1 or PGA3

14. NADH:ferricytochrome-b5 oxidoreductase (No1)
   pmet_r_0113 [mitochondrion] + 2.5253e-07 prot_W0T9S4 [cytoplasm] => 2 ferrocytochrome b5 [mitochondrion] + H+ [mitochondrion] + NAD [mitochondrion]
   Genes: CBR1

15. NADH:ferricytochrome-b5 oxidoreductase (reversible) (arm)
   2 ferrocytochrome b5 + H+ + NAD => pmet_r_0113_REV  (mitochondrion)
   Genes: CBR1 or MCR1 or PGA3

16. NADH:ferricytochrome-b5 oxidoreductase (reversible) (No1)
   9.2593e-07 prot_W0T9S4 [cytoplasm] + pmet_r_0113_REV [mitochondrion] => 2 ferricytochrome b5 [mitochondrion] + NADH [cytoplasm]
   Genes: CBR1

17. NADH:ferricytochrome-b5 oxidoreductase (reversible) (No2)
   9.2593e-07 prot_W0T804 [cytoplasm] + pmet_r_0113_REV [mitochondrion] => 2 ferricytochrome b5 [mitochondrion] + NADH [cytoplasm]
   Genes: MCR1

18. NADH:ferricytochrome-b5 oxidoreductase (reversible) (No3)
   9.2593e-07 prot_W0TFF3 [cytoplasm] + pmet_r_0113_REV [mitochondrion] => 2 ferricytochrome b5 [mitochondrion] + NADH [cytoplasm]
   Genes: PGA3

19. NADH:ferricytochrome-b5 oxidoreductase (No2)
   pmet_r_0113 [mitochondrion] + 2.5253e-07 prot_W0T804 [cytoplasm] => 2 ferrocytochrome b5 [mitochondrion] + H+ [mitochondrion] + NAD [mitochondrion]
   Genes: MCR1

20. NADH:ferricytochrome-b5 oxidoreductase (No3)
   pmet_r_0113 [mitochondrion] + 2.5253e-07 prot_W0TFF3 [cytoplasm] => 2 ferrocytochrome b5 [mitochondrion] + H+ [mitochondrion] + NAD [mitochondrion]
   Genes: PGA3